EMBL GEMs Chlorobium phaeobacteroides BS1: Anaplerotic Reactions
Organism: Chlorobium phaeobacteroides BS1
4 reactions and 5 genes.
The model file names no subsystems; reactions are grouped by the subsystem or pathway that their identifiers have in BiGG, VMH, KEGG or MetaCyc, so a group may be only a fragment of its pathway.

- H2O + Diphosphate → H+ + 2 Phosphate in the cytosol. Inorganic diphosphatase (EC 3.6.1.1), encoded by WP_012473706.1 or WP_012473943.1 or WP_012475418.1.
- H2O + Inorganic triphosphate → H+ + Phosphate + Diphosphate in the cytosol. Inorganic triphosphatase (EC 3.6.1.25), encoded by WP_012473943.1 or WP_012475418.1.
- CO2 + H2O + Phosphoenolpyruvate → H+ + Oxaloacetate + Phosphate in the cytosol. Phosphoenolpyruvate carboxylase (EC 4.1.1.31), encoded by WP_012474027.1.
- ATP + Oxaloacetate → ADP + CO2 + Phosphoenolpyruvate in the cytosol. Phosphoenolpyruvate carboxykinase (EC 4.1.1.49), encoded by WP_041471209.1.